One subsystem of Path2Models BMID000000141845, a genome-scale metabolic model of Chloracidobacterium thermophilum (strain B): 1 reaction and 1 gene.
The model assigns no subsystems; reactions are grouped by the KEGG pathway of their KEGG reaction, so a group may be only a fragment of its pathway. Arrows are two-way because the pipeline did not curate directions.

- H2O + cis-beta-D-glucosyl-2-hydroxycinnamate <=> cis-2-coumarate + D-glucopyranose in the intracellular. beta-D-Glucosyl-2-coumarinate glucohydrolase (EC 3.2.1.21), encoded by Cabther_A0309.

Subsystem: Phenylpropanoid biosynthesis